Chloroalkane and chloroalkene degradation in an organism or community that the file does not name
Subsystem of model_project_jg_please_work (BioSystemsUM/biomeneco), a genome-scale metabolic model of an organism or community that the file does not name. It holds 6 reactions and 2 genes.

- Chloroacetaldehyde + NAD+ + H2O <-> Chloroacetic acid + NADH + H+ in the inlasmic. Chloroacetaldehyde + NAD+ + H2O <=> Chloroacetic acid + NADH + H+ (EC 1.2.1.3), encoded by WP_010873792.1.
- cis-3-Chloro-2-propene-1-ol + NAD+ <-> cis-3-Chloroallyl aldehyde + NADH + H+ in the inlasmic. cis-3-Chloro-2-propene-1-ol + NAD+ <=> cis-3-Chloroallyl aldehyde + NADH + H+ (EC 1.1.1.1), encoded by WP_010871793.1.
- cis-3-Chloroallyl aldehyde + H2O -> cis-3-Chloroacrylic acid + 2 H+ in the inlasmic. cis-3-Chloroallyl aldehyde + H2O => cis-3-Chloroacrylic acid + 2 H+ (EC 1.2.1.3), encoded by WP_010873792.1.
- Trichloroethanol -> H+ + Chloral in the inlasmic. Trichloroethanol => Chloral, no gene assigned.
- NAD+ + trans-3-Chloro-2-propene-1-ol <-> trans-3-Chloroallyl aldehyde + NADH + H+ in the inlasmic. trans-3-Chloro-2-propene-1-ol + NAD+ <=> trans-3-Chloroallyl aldehyde + NADH + H+ (EC 1.1.1.1), encoded by WP_010871793.1.
- trans-3-Chloroallyl aldehyde + H2O -> trans-3-Chloroacrylic acid + 2 H+ in the inlasmic. trans-3-Chloroallyl aldehyde + H2O => trans-3-Chloroacrylic acid + 2 H+ (EC 1.2.1.3), encoded by WP_010873792.1.

Genes: WP_010873792.1, WP_010871793.1